Flavonoid, isoflavonoid, and polyphenol metabolism in Parabacteroides merdae CL03T12C32
Subsystem of AGORA2 Parabacteroides merdae CL03T12C32, a genome-scale metabolic model of Parabacteroides merdae CL03T12C32, version 2.01. It holds 13 reactions and 13 genes.
Reactions are grouped by the subsystem they have in other AGORA2 strains.

1. S-Adenosyl-L-methionine:zymosterol C-methyltransferase (AMZMT)
   S-Adenosyl-L-methionine + zymosterol ⇌ S-Adenosyl-L-homocysteine + Fecosterol + H+  (cytoplasm)
   Genes: HMPREF1060_RS19260 or DY317_RS06285

2. S-Adenosyl-L-methionine: Cycloartenol Methyltransferase (CARTNLMT)
   S-Adenosyl-L-methionine + Cycloartenol ⇌ 24-Methylenecycloartanol + S-Adenosyl-L-homocysteine + H+  (cytoplasm)
   Genes: DY317_RS06285 or HMPREF1060_RS19260

3. S-adenosyl-L-methionine:16-methoxy-2,3-dihydro-3-hydroxytabersonine N-methyltransferase (MDHHTMT)
   16-Methoxy-2,3-dihydro-3-hydroxytabersonine + S-Adenosyl-L-methionine ⇌ S-Adenosyl-L-homocysteine + Deacetoxyvindoline + H+  (cytoplasm)
   Genes: WP_005642306.1 or HMPREF1060_RS00880

4. Deoxylimonate A-ring-lactonohydrolase (DOLH)
   Deoxylimonate + H2O ⇌ Deoxylimononic acid D-ring-lactone + H+  (cytoplasm)
   Genes: WP_036658973.1 or DY317_RS03120 or HMPREF1060_RS18885

5. Gamma-Coniceine reductase (GCNCNR)
   gamma-Coniceine + NADPH ⇌ Coniine + NADP+  (cytoplasm)
   Genes: pruA

6. 4-Methylumbelliferyl-acetate acylhydrolase (MBFRLAAH)
   4-Methylumbelliferyl acetate + H2O ⇌ Acetate + H+ + Hymecromone  (cytoplasm)
   Genes: HMPREF1060_RS04990

7. (R)-mandelate:NAD+ 2-oxidoreductase (MNDLTOR)
   NAD+ + (R)-Mandelate ⇌ Benzoylformate + H+ + NADH  (cytoplasm)
   Genes: HMPREF1060_RS08280 or WP_005644794.1

8. (R)-(+)-Citronellal:NAD+ Oxidoreductase (RCTRNLOR)
   H2O + NAD+ + (R)-(+)-Citronellal ⇌ Citronellate + 2 H+ + NADH  (cytoplasm)
   Genes: WP_005644794.1 or HMPREF1060_RS08280

9. (S)-(-)-Citronellal:NAD+ Oxidoreductase (SCTRNLOR)
   H2O + NAD+ + (S)-3,7-Dimethyloct-6-enal ⇌ Citronellate + 2 H+ + NADH  (cytoplasm)
   Genes: WP_005644794.1 or HMPREF1060_RS08280

10. thiomorpholine-3-carboxylate:NADP+ 5,6-oxidoreductase (TMCOR)
   NADP+ + Thiomorpholine 3-carboxylate ⇌ 3,4-Dehydrothiomorpholine-3-carboxylate + H+ + NADPH  (cytoplasm)
   Genes: WP_005642738.1

11. thiomorpholine-3-carboxylate:NAD+ 5,6-oxidoreductase (TMRPNCOR)
   NAD+ + Thiomorpholine 3-carboxylate ⇌ 3,4-Dehydrothiomorpholine-3-carboxylate + H+ + NADH  (cytoplasm)
   Genes: WP_005642738.1

12. violaxanthin-neoxanthin isomerase (epoxide-opening) (VXNTHNNI)
   Violaxanthin ⇌ Neoxanthin  (cytoplasm)
   Genes: HMPREF1060_RS00865

13. violaxanthin-neoxanthin isomerase (epoxide-opening) (VXTHNNXI)
   9-cis-Neoxanthin ⇌ 9-cis-Violaxanthin  (cytoplasm)
   Genes: HMPREF1060_RS00865